EMBL GEMs Lactobacillus lindneri TMW 1 481: PHAs Metabolism
Organism: Lactobacillus lindneri TMW 1 481
4 reactions.
The model file names no subsystems; reactions are grouped by the subsystem or pathway that their identifiers have in BiGG, VMH, KEGG or MetaCyc, so a group may be only a fragment of its pathway.

1. 3 Hydroxyacyl ACPCoA Transacylase
   (R)-3-Hydroxydodecanoyl-[acyl-carrier protein] + Coenzyme A <-> Acyl carrier protein + (R)-3-Hydroxydodecanoyl-CoA  (cytosol)

2. 3 Hydroxyacyl ACPCoA Transacylase
   (R)-3-Hydroxyhexanoyl-[acyl-carrier protein] + Coenzyme A <-> Acyl carrier protein + (R)-Hydroxyhexanoyl-CoA  (cytosol)

3. 3R  3 Hydroxyacyl CoANADP oxidoreductase, EC 1.1.1.36
   3-Oxohexanoyl-CoA + H+ + Nicotinamide adenine dinucleotide phosphate - reduced <-> Nicotinamide adenine dinucleotide phosphate + (R)-Hydroxyhexanoyl-CoA  (cytosol)

4. R  Hydroxyacyl CoANADP oxidoreductase
   3-Oxododecanoyl-CoA + H+ + Nicotinamide adenine dinucleotide phosphate - reduced <-> Nicotinamide adenine dinucleotide phosphate + (R)-3-Hydroxydodecanoyl-CoA  (cytosol)